Pathway: Glycerolipid metabolism - Lacticaseibacillus paracasei LOCK919
KEGG pathway lcl00561
Organism: Lacticaseibacillus paracasei LOCK919 (Prokaryotes > Bacteria > Bacilli > Lacticaseibacillus)
Projected from a reference pathway through KEGG orthologs, so not all of it need apply to this organism.
Class: Metabolism > Lipid metabolism

## Reactions
- 1-Acyl-sn-glycerol 3-phosphate => Phosphatidate. Phosphatidate + CoA <=> 1-Acyl-sn-glycerol 3-phosphate + Acyl-CoA (R02241, EC 2.3.1.51). Catalysed by 1-acyl-sn-glycerol-3-phosphate acyltransferase: LOCK919_1760.
- Glycerol => sn-Glycerol 3-phosphate. ATP + Glycerol <=> ADP + sn-Glycerol 3-phosphate (R00847, EC 2.7.1.30). Catalysed by glycerol kinase: LOCK919_2880, LOCK919_0763.
- Acyl phosphate + sn-Glycerol 3-phosphate => 1-Acyl-sn-glycerol 3-phosphate. Acyl phosphate + sn-Glycerol 3-phosphate <=> 1-Acyl-sn-glycerol 3-phosphate + Orthophosphate (R12241, EC 2.3.1.275). Catalysed by acyl phosphate:glycerol-3-phosphate acyltransferase: LOCK919_1580.
- 1,2-Diacyl-sn-glycerol => Phosphatidate. ATP + 1,2-Diacyl-sn-glycerol <=> ADP + Phosphatidate (R02240, EC 2.7.1.107). Catalysed by diacylglycerol kinase (ATP): LOCK919_1217.
- Diglucosyldiacylglycerol => Glycerophosphoglycoglycerolipid. Phosphatidylglycerol + Diglucosyldiacylglycerol <=> 1,2-Diacyl-sn-glycerol + Glycerophosphoglycoglycerolipid (R05081, EC 2.7.8.20). Catalysed by lipoteichoic acid synthase: LOCK919_0970, LOCK919_1281.
- Digalactosyl-diacylglycerol => 1,2-Diacyl-3-beta-D-galactosyl-sn-glycerol. Digalactosyl-diacylglycerol + H2O <=> 1,2-Diacyl-3-beta-D-galactosyl-sn-glycerol + D-Galactose (R04470, EC 3.2.1.22). Catalysed by alpha-galactosidase: LOCK919_2258, LOCK919_1193.
- 1,2-Diacyl-sn-glycerol => 1,2-Diacyl-3-alpha-D-glucosyl-sn-glycerol. UDP-glucose + 1,2-Diacyl-sn-glycerol <=> UDP + 1,2-Diacyl-3-alpha-D-glucosyl-sn-glycerol (R10850, EC 2.4.1.337). Catalysed by 1,2-diacylglycerol 3-alpha-glucosyltransferase: LOCK919_0963.
- alpha-Kojibiosyldiacylglycerol => Glycerophosphoglycoglycerolipid. Phosphatidylglycerol + alpha-Kojibiosyldiacylglycerol <=> 1,2-Diacyl-sn-glycerol + Glycerophosphoglycoglycerolipid (R10849, EC 2.7.8.20). Catalysed by lipoteichoic acid synthase: LOCK919_0970, LOCK919_1281.
- Glycerone => Glycerone phosphate. Phosphoenolpyruvate + Glycerone <=> Pyruvate + Glycerone phosphate (R01012, EC 2.7.1.121). Catalysed by phosphoenolpyruvate---glycerone phosphotransferase subunit DhaK: LOCK919_0516; phosphoenolpyruvate---glycerone phosphotransferase subunit DhaL: LOCK919_0515; phosphoenolpyruvate---glycerone phosphotransferase subunit DhaM: LOCK919_0514.
- D-Glycerate => 2-Phospho-D-glycerate. D-Glycerate + ATP <=> 2-Phospho-D-glycerate + ADP (R08572, EC 2.7.1.165). Catalysed by glycerate 2-kinase: LOCK919_0456.
- Acyl-[acyl-carrier protein] => Acyl phosphate. Acyl-[acyl-carrier protein] + Orthophosphate <=> Acyl phosphate + Acyl-carrier protein (R12240, EC 2.3.1.274). Catalysed by phosphate acyltransferase: LOCK919_1785.
